# De Novo Triacylglycerol Biosynthesis TG(21:0/i-24:0/a-17:0) (SMP0035996, PW036898)

Organism: Homo sapiens
Category: Metabolic

## Description
A triglyceride (TG, triacylglycerol, TAG, or triacylglyceride) is an ester derived from glycerol and three fatty acids. Triglycerides are the main constituents of body fat in humans and other animals, as well as vegetable fat. They are also present in the blood to enable the bidirectional transference of adipose fat and blood glucose from the liver, and are a major component of human skin oils. (Wikipedia) De novo biosynthesis of triglycerides is also known as the phosphatidic acid pathway, and it is mainly associated with the liver and adipose tissue. All membrane-localized enzymes are coloured dark green in the image. First, dihydroxyacetone phosphate (or glycerone phosphate) from glycolysis is used by the cytosolic enzyme glycerol-3-phosphate dehydrogenase [NAD(+)] to synthesize sn-glycerol 3-phosphate. Second, the mitochondrial outer membrane enzyme glycerol-3-phosphate acyltransferase esterifies an acyl-group to the sn-1 position of sn-glycerol 3-phosphate to form 1-acyl-sn-glycerol 3-phosphate (lysophosphatidic acid or LPA). The next three steps are localized to the endoplasmic reticulum membrane. The enzyme 1-acyl-sn-glycerol-3-phosphate acyltransferase converts LPA into phosphatidic acid (1,2-diacyl-sn-glycerol 3-phosphate) by esterifying an acyl-group to the sn-2 position of the glycerol backbone. Next, magnesium-dependent phosphatidate phosphatase catalyzes the conversion of phosphatidic acid into diacylglycerol. Last, the enzyme diacylglycerol O-acyltransferase synthesizes triacylglycerol from diacylglycerol and a fatty acyl-CoA.

## Reactions
1. NADH + Dihydroxyacetone phosphate + Hydrogen Ion => NAD + Glycerol 3-phosphate; catalyst: Glycerol-3-phosphate dehydrogenase [NAD(+)], cytoplasmic (GPD1)
2. Heneicosanoyl-CoA + Glycerol 3-phosphate => Coenzyme A + LPA(21:0/0:0); catalyst: Glycerol-3-phosphate acyltransferase 1, mitochondrial (GPAM)
3. Isotetracosanoyl-CoA + LPA(21:0/0:0) => Coenzyme A + PA(21:0/i-24:0); catalyst: 1-acyl-sn-glycerol-3-phosphate acyltransferase alpha (AGPAT1)
4. PA(21:0/i-24:0) + Water => Phosphate + DG(21:0/i-24:0/0:0); catalyst: Phosphatidate phosphatase LPIN1 (LPIN1)
5. Anteisoheptadecanoyl-CoA + DG(21:0/i-24:0/0:0) => Coenzyme A + TG(21:0/i-24:0/a-17:0); catalyst: Diacylglycerol O-acyltransferase 1 (DGAT1)

## Linked pathways
Glycolysis via Dihydroxyacetone phosphate

## Proteins
Glycerol-3-phosphate acyltransferase 1, mitochondrial (GPAM, Q9HCL2); Glycerol-3-phosphate dehydrogenase [NAD(+)], cytoplasmic (GPD1, P21695); 1-acyl-sn-glycerol-3-phosphate acyltransferase alpha (AGPAT1, Q99943); Diacylglycerol O-acyltransferase 1 (DGAT1, O75907); Phosphatidate phosphatase LPIN1 (LPIN1, Q14693)

## Metabolites
Anteisoheptadecanoyl-CoA; Coenzyme A; DG(21:0/i-24:0/0:0); Dihydroxyacetone phosphate; Glycerol 3-phosphate; Heneicosanoyl-CoA; Hydrogen Ion; Isotetracosanoyl-CoA; LPA(21:0/0:0); NAD; NADH; PA(21:0/i-24:0); Phosphate; TG(21:0/i-24:0/a-17:0); Water

## References
PMID 18238778, PMID 21873652, PMID 16214399, PMID 8944226, PMID 24549054, PMID 7772607, PMID 14702039, PMID 17974005